One subsystem of AGORA2 Clostridium bolteae 90B7, a genome-scale metabolic model of Clostridium bolteae 90B7, version 2.01: 4 reactions and 8 genes.

1. Diphosphomevalonate Decarboxylase, Cytosol
   (R)-5-Diphosphomevalonate + ATP => ADP + CO2 + Isopentenyl diphosphate + phosphate  (cytosol)
   Genes: WP_002569590.1

2. Isopentenyl-Diphosphate D-Isomerase, EC 5.3.3.2
   Isopentenyl diphosphate <=> Dimethylallyl diphosphate  (cytosol)
   Genes: WP_002569749.1 or HMPREF1096_RS27710

3. (2E,6E)-farnesyl-diphosphate diphosphate-lyase(alpha-farnesene-forming)
   Farnesyl diphosphate <=> alpha-Farnesene + Diphosphate  (cytosol)
   Genes: WP_002568999.1 or HMPREF1096_RS23890

4. Mevalonate Kinase (ATP) Cytosol
   ATP + (R)-mevalonate => (R)-5-phosphonatomevalonate(3-) + ADP + H+  (cytosol)
   Genes: HMPREF1096_RS16530 or WP_002567530.1 or HMPREF1096_RS08525

Subsystem: Squalene and cholesterol synthesis